Methane metabolism - Pasteurella multocida 36950
KEGG pathway pmp00680
Organism: Pasteurella multocida 36950 (Prokaryotes > Bacteria > other Gammaproteobacteria > Pasteurella)
Projected from a reference pathway through KEGG orthologs, so not all of it need apply to this organism.
Class: Metabolism > Energy metabolism

[Serine biosynthesis, glycerate-3P => serine (module M00020, complete in this genome)]
1) 3-Phospho-D-glycerate => 3-Phosphonooxypyruvate. 3-Phospho-D-glycerate + NAD+ <=> 3-Phosphonooxypyruvate + NADH + H+ (R01513, EC 1.1.1.95). Catalysed by D-3-phosphoglycerate dehydrogenase / 2-oxoglutarate reductase: serA (Pmu_21070).
2) 3-Phosphonooxypyruvate => O-Phospho-L-serine. O-Phospho-L-serine + 2-Oxoglutarate <=> 3-Phosphonooxypyruvate + L-Glutamate (R04173, EC 2.6.1.52). Catalysed by phosphoserine aminotransferase: serC (Pmu_09220).
3) O-Phospho-L-serine => L-Serine. O-Phospho-L-serine + H2O <=> L-Serine + Orthophosphate (R00582, EC 3.1.3.3). Catalysed by phosphoserine phosphatase: serB (Pmu_21220).

[Formaldehyde assimilation, serine pathway (module M00346, partly present)]
1) Glycine => L-Serine. 5,10-Methylenetetrahydrofolate + Glycine + H2O <=> Tetrahydrofolate + L-Serine (R00945, EC 2.1.2.1). Catalysed by glycine hydroxymethyltransferase: glyA (Pmu_10840).
2) L-Serine => Hydroxypyruvate. Reaction R00588. No gene is listed for this step.
3) Hydroxypyruvate => D-Glycerate. D-Glycerate + NAD+ <=> Hydroxypyruvate + NADH + H+ (R01388, EC 1.1.1.29). Catalysed by glycerate dehydrogenase: Pmu_06250.
4) D-Glycerate => 2-Phospho-D-glycerate. Reaction R08572. No gene is listed for this step.
5) 2-Phospho-D-glycerate <=> Phosphoenolpyruvate. 2-Phospho-D-glycerate <=> Phosphoenolpyruvate + H2O (R00658, EC 4.2.1.11). Catalysed by enolase 1/2/3: eno (Pmu_14630).
6) Phosphoenolpyruvate => Oxaloacetate. Orthophosphate + Oxaloacetate <=> H2O + Phosphoenolpyruvate + CO2 (R00345, EC 4.1.1.31). Catalysed by phosphoenolpyruvate carboxylase: ppc (Pmu_06120).
7) Oxaloacetate => (S)-Malate. (S)-Malate + NAD+ <=> Oxaloacetate + NADH + H+ (R00342, EC 1.1.1.37). Catalysed by malate dehydrogenase: mdh (Pmu_06160).
8) (S)-Malate => L-Malyl-CoA. Reaction R01256. No gene is listed for this step.
9) L-Malyl-CoA => Glyoxylate. Reaction R00473. No gene is listed for this step.
10) Glyoxylate => Glycine. Reaction R00588. No gene is listed for this step.

[Formaldehyde assimilation, xylulose monophosphate pathway (module M00344, partly present)]
1) Formaldehyde => Glycerone. Reaction R01440. No gene is listed for this step.
2) Glycerone => Glycerone phosphate. Reaction R01011. No gene is listed for this step.
3) Glycerone phosphate <=> D-Fructose 1,6-bisphosphate. D-Fructose 1,6-bisphosphate <=> Glycerone phosphate + D-Glyceraldehyde 3-phosphate (R01068, EC 4.1.2.13). Catalysed by fructose-bisphosphate aldolase, class II: fba (Pmu_14730), fbaA (Pmu_16210).
4) D-Fructose 1,6-bisphosphate => D-Fructose 6-phosphate. D-Fructose 1,6-bisphosphate + H2O <=> D-Fructose 6-phosphate + Orthophosphate (R00762, EC 3.1.3.11). Catalysed by fructose-1,6-bisphosphatase II: glpX (Pmu_17360); fructose-1,6-bisphosphatase I: fbp (Pmu_02450).

[Further reactions]
* Acetate <=> Acetyl phosphate. ATP + Acetate <=> ADP + Acetyl phosphate (R00315, EC 2.7.2.1). Catalysed by acetate kinase: ackA (Pmu_07700).
* Acetyl phosphate <=> Acetyl-CoA. Acetyl-CoA + Orthophosphate <=> CoA + Acetyl phosphate (R00230, EC 2.3.1.8). Catalysed by phosphate acetyltransferase: pta (Pmu_07710).
* Acetate <=> Acetyl-CoA. ATP + Acetate + CoA <=> AMP + Diphosphate + Acetyl-CoA (R00235, EC 6.2.1.1). Catalysed by acetyl-CoA synthetase: acsA (Pmu_07620).
* (2R)-3-Sulfolactate => 3-Sulfopyruvate. (2R)-3-Sulfolactate + NAD+ <=> 3-Sulfopyruvate + NADH + H+ (R07136, EC 1.1.1.37). Catalysed by malate dehydrogenase: mdh.
* D-Fructose 6-phosphate => D-Fructose 1,6-bisphosphate. ATP + D-Fructose 6-phosphate <=> ADP + D-Fructose 1,6-bisphosphate (R00756, EC 2.7.1.11). Catalysed by 6-phosphofructokinase 1: pfkA (Pmu_12510).
* L-Serine => 5,10-Methylenetetrahydromethanopterin. L-Serine + 5,6,7,8-Tetrahydromethanopterin <=> 5,10-Methylenetetrahydromethanopterin + Glycine + H2O (R09099, EC 2.1.2.1). Catalysed by glycine hydroxymethyltransferase: glyA.
* 2-Phospho-D-glycerate <=> 3-Phospho-D-glycerate (R01518, EC 5.4.2.11). Catalysed by 2,3-bisphosphoglycerate-dependent phosphoglycerate mutase: gpmA (Pmu_17670).
* Formate => CO2. Formate + NAD+ <=> H+ + CO2 + NADH (R00519, EC 1.17.1.9). Catalysed by formate dehydrogenase major subunit: fdxG (Pmu_04710); formate dehydrogenase iron-sulfur subunit: fdxH (Pmu_04700); formate dehydrogenase subunit gamma: fdxI (Pmu_04690).
* Trimethylamine N-oxide => Trimethylamine. Trimethylamine + 2 Ferricytochrome c + H2O <=> Trimethylamine N-oxide + 2 Ferrocytochrome c + 2 H+ (R02560, EC 1.7.2.3). Catalysed by trimethylamine-N-oxide reductase (cytochrome c): torA (Pmu_15420); trimethylamine-N-oxide reductase (cytochrome c): torZ (Pmu_05990).

[Other genes on the map]
* torC (Pmu_15430): cytochrome c-type protein TorC [K03532]
* torD (Pmu_15410): chaperone protein torD [K03533]
* torY (Pmu_06000): cytochrome c-type protein TorY [K07821]

[Modules complete in this genome]
* Serine biosynthesis, glycerate-3P => serine (M00020)
